# Biosynthesis of secondary metabolites - Vespa crabro (European hornet) (part 2 of 2)
KEGG pathway vcrb01110
Organism: Vespa crabro (European hornet) (Eukaryotes > Animals > Insects > Hymenoptera)
Derived from the reference map by orthology, which does not show that the pathway is active here.

## Further reactions
- Phosphatidylcholine <=> (9Z,12Z,15Z)-Octadecatrienoic acid. Phosphatidylcholine + H2O <=> 1-Acyl-sn-glycero-3-phosphocholine + (9Z,12Z,15Z)-Octadecatrienoic acid (R07859, EC 3.1.1.4). Catalysed by secretory phospholipase A2: GXIVsPLA2 (124427353), 124429083, 124429553, 124432195; calcium-independent phospholipase A2: iPLA2-VIA (124428030).
- Phosphatidylethanolamine <=> 1,2-Diacyl-sn-glycerol. Phosphatidylethanolamine + H2O <=> 1,2-Diacyl-sn-glycerol + Ethanolamine phosphate (R02052, EC 3.1.4.62). Catalysed by sphingomyelin synthase / ceramide phosphoethanolamine synthase / phosphatidylethanolamine phospholipase C: 124422155; ceramide phosphoethanolamine synthase / phosphatidylethanolamine phospholipase C: SMSr (124425715).
- Phosphatidylethanolamine <=> 1,2-Diacyl-sn-glycerol. CDP-ethanolamine + 1,2-Diacyl-sn-glycerol <=> CMP + Phosphatidylethanolamine (R02057, EC 2.7.8.1). Catalysed by ethanolaminephosphotransferase: 124426446; choline/ethanolamine phosphotransferase: bbc (124422950).
- ADP <=> ATP. ATP + NDP <=> ADP + Nucleoside triphosphate (R00331, EC 2.7.4.6). Catalysed by nucleoside-diphosphate kinase: awd (124425836), 124426442.
- L-Ornithine <=> L-Glutamate 5-semialdehyde. L-Ornithine + 2-Oxoglutarate <=> L-Glutamate 5-semialdehyde + L-Glutamate (R00667, EC 2.6.1.13). Catalysed by ornithine--oxo-acid transaminase: 124431223, 124431224.
- L-Glutamate 5-semialdehyde <=> L-Glutamyl 5-phosphate. L-Glutamate 5-semialdehyde + Orthophosphate + NADP+ <=> L-Glutamyl 5-phosphate + NADPH + H+ (R03313, EC 1.2.1.41). Catalysed by delta-1-pyrroline-5-carboxylate synthetase: P5CS.
- L-Ornithine <=> Putrescine. L-Ornithine <=> Putrescine + CO2 (R00670, EC 4.1.1.17). Catalysed by ornithine decarboxylase: 124432398, 124432399, 124432407, 124432421, 124432486, 124432487, 124432488, 124432501.
- S-Adenosylmethioninamine + Putrescine <=> Spermidine. S-Adenosylmethioninamine + Putrescine <=> 5'-Methylthioadenosine + Spermidine (R01920, EC 2.5.1.16). Catalysed by spermidine synthase: SpdS (124427275).
- sn-Glycerol 3-phosphate <=> Glycerone phosphate. sn-Glycerol 3-phosphate + NAD+ <=> Glycerone phosphate + NADH + H+ (R00842, EC 1.1.1.8). Catalysed by glycerol-3-phosphate dehydrogenase (NAD+): Gpdh1 (124421523), 124422148.
- sn-Glycerol 3-phosphate <=> Glycerone phosphate. sn-Glycerol 3-phosphate + FAD <=> Glycerone phosphate + FADH2 (R00848, EC 1.1.5.3). Catalysed by glycerol-3-phosphate dehydrogenase: Gpo1 (124423379).
- sn-Glycerol 3-phosphate <=> 1-Acyl-sn-glycerol 3-phosphate. sn-Glycerol 3-phosphate + Acyl-CoA <=> 1-Acyl-sn-glycerol 3-phosphate + CoA (R00851, EC 2.3.1.15). Catalysed by glycerol-3-phosphate O-acyltransferase 1/2: mino (124431639); glycerol-3-phosphate O-acyltransferase 3/4: Gpat4 (124427080).
- D-Ribulose 5-phosphate <=> D-Xylulose 5-phosphate (R01529, EC 5.1.3.1). Catalysed by ribulose-phosphate 3-epimerase: Rpe (124424648).
- 4-Hydroxy-3-polyprenylbenzoate <=> 3,4-Dihydroxy-5-polyprenylbenzoate. 4-Hydroxy-3-polyprenylbenzoate + 2 Reduced [2Fe-2S] ferredoxin + Oxygen + 2 H+ <=> 3,4-Dihydroxy-5-polyprenylbenzoate + 2 Oxidized [2Fe-2S] ferredoxin + H2O (R08770, EC 1.14.15.45). Catalysed by 4-hydroxy-3-polyprenylbenzoate 5-hydroxylase / 2-methoxy-6-polyprenylphenol 4-hydroxylase: Coq6 (124424240).
- 3,4-Dihydroxy-5-polyprenylbenzoate <=> 3-Methoxy-4-hydroxy-5-polyprenylbenzoate. 3,4-Dihydroxy-5-polyprenylbenzoate + S-Adenosyl-L-methionine <=> 3-Methoxy-4-hydroxy-5-polyprenylbenzoate + S-Adenosyl-L-homocysteine (R08771, EC 2.1.1.114). Catalysed by polyprenyldihydroxybenzoate methyltransferase / 3-demethylubiquinol 3-O-methyltransferase: 124424360, 124427022.
- 3-Methoxy-4-hydroxy-5-polyprenylbenzoate <=> 2-Polyprenyl-6-methoxyphenol. 3-Methoxy-4-hydroxy-5-polyprenylbenzoate <=> 2-Polyprenyl-6-methoxyphenol + CO2 (R08772, EC 4.1.1.130). Catalysed by 4-hydroxy-3-methoxy-5-polyprenylbenzoate decarboxylase: 124427069.
- 2-Polyprenyl-6-methoxyphenol <=> 2-Polyprenyl-6-methoxy-1,4-benzoquinone. 2-Polyprenyl-6-methoxyphenol + Oxygen <=> 2-Polyprenyl-6-methoxy-1,4-benzoquinone + H2O (R08773, EC 1.14.13.-). Catalysed by 4-hydroxy-3-polyprenylbenzoate 5-hydroxylase / 2-methoxy-6-polyprenylphenol 4-hydroxylase: Coq6.
- 2-Polyprenyl-6-methoxy-1,4-benzoquinone <=> 2-Polyprenyl-3-methyl-6-methoxy-1,4-benzoquinone. 2-Polyprenyl-6-methoxy-1,4-benzoquinone + S-Adenosyl-L-methionine <=> 2-Polyprenyl-3-methyl-6-methoxy-1,4-benzoquinone + S-Adenosyl-L-homocysteine (R08774). Catalysed by 2-methoxy-6-polyprenyl-1,4-benzoquinol methylase: Coq5.
- 2-Polyprenyl-3-methyl-6-methoxy-1,4-benzoquinone <=> 2-Polyprenyl-3-methyl-5-hydroxy-6-methoxy-1,4-benzoquinone. 2-Polyprenyl-3-methyl-6-methoxy-1,4-benzoquinone + Reduced acceptor + Oxygen <=> 2-Polyprenyl-3-methyl-5-hydroxy-6-methoxy-1,4-benzoquinone + Acceptor + H2O (R08775, EC 1.14.13.-). Catalysed by 3-demethoxyubiquinol 3-hydroxylase: Coq7.
- 2-Polyprenyl-3-methyl-5-hydroxy-6-methoxy-1,4-benzoquinone <=> Ubiquinone. 2-Polyprenyl-3-methyl-5-hydroxy-6-methoxy-1,4-benzoquinone + S-Adenosyl-L-methionine <=> Ubiquinone + S-Adenosyl-L-homocysteine (R08781, EC 2.1.1.64). Catalysed by polyprenyldihydroxybenzoate methyltransferase / 3-demethylubiquinol 3-O-methyltransferase: 124424360, 124427022.
- 2-Polyprenyl-3-methyl-6-methoxy-1,4-benzoquinone <=> 2-Polyprenyl-3-methyl-5-hydroxy-6-methoxy-1,4-benzoquinone. 2-Polyprenyl-3-methyl-6-methoxy-1,4-benzoquinone + NADH + Oxygen <=> 2-Polyprenyl-3-methyl-5-hydroxy-6-methoxy-1,4-benzoquinone + NAD+ + H2O (R13408, EC 1.14.13.253). Catalysed by 3-demethoxyubiquinone 3-hydroxylase (NADH): Coq7.
- D-Fructose 6-phosphate <=> D-Fructose 1,6-bisphosphate. ATP + D-Fructose 6-phosphate <=> ADP + D-Fructose 1,6-bisphosphate (R00756, EC 2.7.1.11). Catalysed by 6-phosphofructokinase 1: Pfk (124426359).
- D-Fructose 1,6-bisphosphate <=> Glycerone phosphate + D-Glyceraldehyde 3-phosphate (R01068, EC 4.1.2.13). Catalysed by fructose-bisphosphate aldolase, class I: Ald1 (124424458), 124424459.
- D-Glyceraldehyde 3-phosphate <=> Glycerone phosphate (R01015, EC 5.3.1.1). Catalysed by triosephosphate isomerase (TIM): Tpi (124429664).
- D-Glyceraldehyde 3-phosphate <=> 3-Phospho-D-glyceroyl phosphate. D-Glyceraldehyde 3-phosphate + Orthophosphate + NAD+ <=> 3-Phospho-D-glyceroyl phosphate + NADH + H+ (R01061, EC 1.2.1.12). Catalysed by glyceraldehyde 3-phosphate dehydrogenase (phosphorylating): 124425343, 124425344.
- D-Glyceraldehyde 3-phosphate + D-Fructose 6-phosphate <=> D-Erythrose 4-phosphate + D-Xylulose 5-phosphate. D-Fructose 6-phosphate + D-Glyceraldehyde 3-phosphate <=> D-Erythrose 4-phosphate + D-Xylulose 5-phosphate (R01067, EC 2.2.1.1). Catalysed by transketolase: 124423488.
- D-Glyceraldehyde 3-phosphate + Sedoheptulose 7-phosphate <=> D-Xylulose 5-phosphate + D-Ribose 5-phosphate. Sedoheptulose 7-phosphate + D-Glyceraldehyde 3-phosphate <=> D-Ribose 5-phosphate + D-Xylulose 5-phosphate (R01641, EC 2.2.1.1). Catalysed by transketolase: 124423488.
- D-Ribose 5-phosphate <=> 5-Phospho-alpha-D-ribose 1-diphosphate. ATP + D-Ribose 5-phosphate <=> AMP + 5-Phospho-alpha-D-ribose 1-diphosphate (R01049, EC 2.7.6.1). Catalysed by ribose-phosphate pyrophosphokinase: Prps (124430765).
- D-Ribose 5-phosphate <=> D-Ribulose 5-phosphate (R01056, EC 5.3.1.6). Catalysed by ribose 5-phosphate isomerase A: Rpi (124425313).
- D-Glyceraldehyde 3-phosphate + Sedoheptulose 7-phosphate <=> D-Erythrose 4-phosphate + D-Fructose 6-phosphate. Sedoheptulose 7-phosphate + D-Glyceraldehyde 3-phosphate <=> D-Erythrose 4-phosphate + D-Fructose 6-phosphate (R08575, EC 2.2.1.2). Catalysed by transaldolase: Taldo (124427507).
- D-Fructose 6-phosphate <=> D-Fructose 1,6-bisphosphate. D-Fructose 1,6-bisphosphate + H2O <=> D-Fructose 6-phosphate + Orthophosphate (R00762, EC 3.1.3.11). Catalysed by fructose-1,6-bisphosphatase I: fbp (124432637).
- L-2-Aminoadipate <=> 2-Oxoadipate. L-2-Aminoadipate + 2-Oxoglutarate <=> 2-Oxoadipate + L-Glutamate (R01939, EC 2.6.1.39). Catalysed by kynurenine/2-aminoadipate aminotransferase: 124427592, 124427708.
- 2-Oxoadipate <=> Glutaryl-CoA. 2-Oxoadipate + CoA + NAD+ <=> Glutaryl-CoA + CO2 + NADH + H+ (R01933, EC 1.2.1.-). Catalysed by dihydrolipoyl dehydrogenase: 124428512; 2-oxoglutarate dehydrogenase E2 component (dihydrolipoamide succinyltransferase): 124428966; 2-oxoadipate dehydrogenase E1 component: 124428810.
- Glutaryl-CoA <=> Crotonoyl-CoA. Glutaryl-CoA + Electron-transferring flavoprotein <=> Crotonoyl-CoA + Reduced electron-transferring flavoprotein + CO2 (R02488, EC 1.3.8.6). Catalysed by glutaryl-CoA dehydrogenase: 124430340.
- L-2-Aminoadipate 6-semialdehyde <=> N6-(L-1,3-Dicarboxypropyl)-L-lysine. N6-(L-1,3-Dicarboxypropyl)-L-lysine + NAD+ + H2O <=> L-Glutamate + L-2-Aminoadipate 6-semialdehyde + NADH + H+ (R02313, EC 1.5.1.9). Catalysed by alpha-aminoadipic semialdehyde synthase: LKRSDH (124432726).
- N6-(L-1,3-Dicarboxypropyl)-L-lysine <=> L-Lysine. N6-(L-1,3-Dicarboxypropyl)-L-lysine + NADP+ + H2O <=> L-Lysine + 2-Oxoglutarate + NADPH + H+ (R00716, EC 1.5.1.8). Catalysed by alpha-aminoadipic semialdehyde synthase: LKRSDH.
- L-2-Aminoadipate <=> L-2-Aminoadipate 6-semialdehyde. L-2-Aminoadipate 6-semialdehyde + NAD+ + H2O <=> L-2-Aminoadipate + NADH + H+ (R03102, EC 1.2.1.31). Catalysed by aldehyde dehydrogenase family 7 member A1: Aldh7A1.
- L-2-Aminoadipate <=> L-2-Aminoadipate 6-semialdehyde. L-2-Aminoadipate 6-semialdehyde + NADP+ + H2O <=> L-2-Aminoadipate + NADPH + H+ (R03103, EC 1.2.1.31). Catalysed by aldehyde dehydrogenase family 7 member A1: Aldh7A1.
- Cephalosporin C <=> (7R)-7-(5-Carboxy-5-oxopentanoyl)aminocephalosporinate. Cephalosporin C + H2O + Oxygen <=> (7R)-7-(5-Carboxy-5-oxopentanoyl)aminocephalosporinate + Ammonia + Hydrogen peroxide (R07400, EC 1.4.3.3). Catalysed by D-amino-acid oxidase: Daao2 (124429802).
- S-Adenosyl-L-methionine <=> S-Adenosylmethioninamine. S-Adenosyl-L-methionine + H+ <=> S-Adenosylmethioninamine + CO2 (R00178, EC 4.1.1.50). Catalysed by S-adenosylmethionine decarboxylase: SamDC (124430522).
- L-Arginine <=> Urea + L-Ornithine. L-Arginine + H2O <=> L-Ornithine + Urea (R00551, EC 3.5.3.1). Catalysed by arginase: arg (124428837).
- L-Arginine <=> L-Citrulline. 2 L-Arginine + 4 Oxygen + 3 NADPH + 3 H+ <=> 2 Nitric oxide + 2 L-Citrulline + 3 NADP+ + 4 H2O (R00557, EC 1.14.13.39). Catalysed by nitric-oxide synthase, brain: Nos (124425228).
- Isocitrate <=> 2-Oxoglutarate. Isocitrate + NAD+ <=> 2-Oxoglutarate + CO2 + NADH + H+ (R00709, EC 1.1.1.41). Catalysed by isocitrate dehydrogenase (NAD+): Idh3a (124427738), Idh3g (124430175), Idh3b (124431349).
- Isocitrate <=> Oxalosuccinate. Isocitrate + NADP+ <=> Oxalosuccinate + NADPH + H+ (R01899, EC 1.1.1.42). Catalysed by isocitrate dehydrogenase: Idh (124427065).
- Oxalosuccinate <=> 2-Oxoglutarate. Oxalosuccinate <=> 2-Oxoglutarate + CO2 (R00268, EC 1.1.1.42). Catalysed by isocitrate dehydrogenase: Idh.
- (S)-Malate <=> Fumarate. (S)-Malate <=> Fumarate + H2O (R01082, EC 4.2.1.2). Catalysed by fumarate hydratase, class II: 124428817.
- D-Glucose 1-phosphate <=> alpha-D-Glucose 6-phosphate (R00959, EC 5.4.2.2). Catalysed by phosphoglucomutase: Pgm1 (124429234); phosphoglucomutase / phosphopentomutase: Pgm2a (124424820).
- alpha-D-Glucose 6-phosphate <=> beta-D-Glucose 6-phosphate (R02739, EC 5.1.3.15, 5.3.1.9). Catalysed by glucose-6-phosphate 1-epimerase: 124427438; glucose-6-phosphate isomerase: Pgi (124431139).
- beta-D-Glucose 6-phosphate <=> D-Glucono-1,5-lactone 6-phosphate. beta-D-Glucose 6-phosphate + NADP+ <=> D-Glucono-1,5-lactone 6-phosphate + NADPH + H+ (R02736, EC 1.1.1.363, 1.1.1.49). Catalysed by glucose-6-phosphate 1-dehydrogenase: Zw (124427673).
- D-Glucono-1,5-lactone 6-phosphate <=> 6-Phospho-D-gluconate. D-Glucono-1,5-lactone 6-phosphate + H2O <=> 6-Phospho-D-gluconate (R02035, EC 3.1.1.31). Catalysed by 6-phosphogluconolactonase: Pgls (124428536).
- 6-Phospho-D-gluconate <=> D-Ribulose 5-phosphate. 6-Phospho-D-gluconate + NADP+ <=> D-Ribulose 5-phosphate + CO2 + NADPH + H+ (R01528, EC 1.1.1.44). Catalysed by 6-phosphogluconate dehydrogenase: Pgd (124422976).
- 6-Phospho-D-gluconate <=> D-Ribulose 5-phosphate. 6-Phospho-D-gluconate + NAD+ <=> D-Ribulose 5-phosphate + CO2 + NADH + H+ (R10221, EC 1.1.1.343). Catalysed by 6-phosphogluconate dehydrogenase: Pgd.
- beta-D-Glucose 6-phosphate <=> D-Glucono-1,5-lactone 6-phosphate. beta-D-Glucose 6-phosphate + NAD+ <=> D-Glucono-1,5-lactone 6-phosphate + NADH + H+ (R10907, EC 1.1.1.363). Catalysed by glucose-6-phosphate 1-dehydrogenase: Zw.
- alpha-D-Glucose 6-phosphate <=> beta-D-Fructose 6-phosphate (R02740, EC 5.3.1.9). Catalysed by glucose-6-phosphate isomerase: Pgi.
- alpha-D-Glucose 6-phosphate <=> D-Fructose 6-phosphate (R13199, EC 5.3.1.9). Catalysed by glucose-6-phosphate isomerase: Pgi.
- D-Glucose 1-phosphate <=> D-Glucose 6-phosphate (R08639, EC 5.4.2.2). Catalysed by phosphoglucomutase: Pgm1.
- D-Glucose 6-phosphate <=> D-Glucose. ATP + D-Glucose <=> ADP + D-Glucose 6-phosphate (R00299, EC 2.7.1.1). Catalysed by hexokinase: Hex-A (124424919), 124426541.
- D-Glucose <=> D-Glucono-1,5-lactone. D-Glucose + Quinone <=> D-Glucono-1,5-lactone + Hydroquinone (R00305, EC 1.1.5.9). Catalysed by glucose 1-dehydrogenase (FAD, quinone): 124422594, 124424529, 124427553, 124427554.
- D-Glucono-1,5-lactone <=> D-Gluconic acid. D-Glucono-1,5-lactone + H2O <=> D-Gluconic acid (R01519, EC 3.1.1.17). Catalysed by gluconolactonase: 124430669.
- D-Glucose 6-phosphate <=> D-Fructose 6-phosphate (R00771, EC 5.3.1.9). Catalysed by glucose-6-phosphate isomerase: Pgi.
- D-Glucose 6-phosphate <=> 1D-myo-Inositol 3-phosphate (R07324, EC 5.5.1.4). Catalysed by myo-inositol-1-phosphate synthase: Inos (124425672).
- 1D-myo-Inositol 3-phosphate <=> myo-Inositol. 1D-myo-Inositol 3-phosphate + H2O <=> myo-Inositol + Orthophosphate (R01187, EC 3.1.3.25). Catalysed by myo-inositol-1(or 4)-monophosphatase: 124426963, 124426964, 124426966, 124430559.
- Starch <=> D-Glucose 1-phosphate. Starch + Orthophosphate <=> Amylose + D-Glucose 1-phosphate (R02111, EC 2.4.1.1). Catalysed by glycogen phosphorylase: Glyp (124430439); glycogen debranching enzyme: 124424093.
- Starch <=> Maltose + Dextrin. Starch <=> Dextrin + Maltose (R02112, EC 3.2.1.1). Catalysed by alpha-amylase: 124426747.
- Maltodextrin <=> Maltose. Maltodextrin + H2O <=> Maltose (R11262, EC 3.2.1.1). Catalysed by alpha-amylase: 124426747.
- alpha,alpha-Trehalose <=> D-Glucose. alpha,alpha-Trehalose + H2O <=> 2 D-Glucose (R00010, EC 3.2.1.28). Catalysed by alpha,alpha-trehalase: 124425177, 124428231.
- Succinate <=> Succinyl-CoA. GTP + Succinate + CoA <=> GDP + Orthophosphate + Succinyl-CoA (R00432, EC 6.2.1.4). Catalysed by succinyl-CoA synthetase alpha subunit: Scsalpha1 (124428132); succinyl-CoA synthetase beta subunit: ScsbetaG (124425920), ScsbetaA (124432016).
- Succinate <=> Succinyl-CoA. ITP + Succinate + CoA <=> IDP + Orthophosphate + Succinyl-CoA (R00727, EC 6.2.1.4). Catalysed by succinyl-CoA synthetase alpha subunit: Scsalpha1; succinyl-CoA synthetase beta subunit: ScsbetaG, ScsbetaA.
- Succinate <=> Fumarate. Quinone + Succinate <=> Hydroquinone + Fumarate (R02164, EC 1.3.5.1). Catalysed by succinate dehydrogenase (ubiquinone) flavoprotein subunit: SdhA (124429820), 124429831; succinate dehydrogenase (ubiquinone) iron-sulfur subunit: 124422491, SdhB (124425234); succinate dehydrogenase (ubiquinone) cytochrome b560 subunit: 124423536; succinate dehydrogenase (ubiquinone) membrane anchor subunit: SdhD (124424473).
- L-Threonine <=> Glycine. L-Threonine <=> Glycine + Acetaldehyde (R00751, EC 4.1.2.48). Catalysed by threonine aldolase: 124427881.
- Fe-coproporphyrin III <=> Coproporphyrin III. Fe-coproporphyrin III + 2 H+ <=> Coproporphyrin III + Fe2+ (R11329, EC 4.99.1.9). Catalysed by protoporphyrin/coproporphyrin ferrochelatase: FeCH.
- Aminofructose 6-phosphate <=> Iminoerythrose 4-phosphate. Aminofructose 6-phosphate + D-Ribose 5-phosphate <=> Iminoerythrose 4-phosphate + Sedoheptulose 7-phosphate (R06590, EC 2.2.1.1). Catalysed by transketolase: 124423488.
- AMP <=> ADP. ATP + AMP <=> 2 ADP (R00127, EC 2.7.4.3). Catalysed by adenylate kinase: 124423706, Ak1 (124425161), Ak2 (124428638); adenylate kinase: Ak6 (124430565).
- IMP <=> 1-(5'-Phosphoribosyl)-5-formamido-4-imidazolecarboxamide. IMP + H2O <=> 1-(5'-Phosphoribosyl)-5-formamido-4-imidazolecarboxamide (R01127, EC 3.5.4.10). Catalysed by phosphoribosylaminoimidazolecarboxamide formyltransferase / IMP cyclohydrolase: 124426834.
- IMP <=> Xanthosine 5'-phosphate. IMP + NAD+ + H2O <=> Xanthosine 5'-phosphate + NADH + H+ (R01130, EC 1.1.1.205). Catalysed by IMP dehydrogenase: ras (124432206).
- Xanthosine 5'-phosphate <=> Xanthosine. Xanthosine 5'-phosphate + H2O <=> Xanthosine + Orthophosphate (R02719, EC 3.1.3.5). Catalysed by 5'-nucleotidase: Nt5b (124422443); 5'-nucleotidase: 124422362.
- Xanthosine <=> Xanthine. Xanthosine + Orthophosphate <=> Xanthine + alpha-D-Ribose 1-phosphate (R02297, EC 2.4.2.1). Catalysed by purine-nucleoside phosphorylase: 124428946.
- AMP <=> ADP. Nucleoside triphosphate + AMP <=> NDP + ADP (R00333, EC 2.7.4.10). Catalysed by nucleoside-triphosphate--adenylate kinase: Ak3 (124427003).
- L-Asparagine <=> L-Aspartate. L-Asparagine + H2O <=> L-Aspartate + Ammonia (R00485, EC 3.5.1.1). Catalysed by L-asparaginase / beta-aspartyl-peptidase: 124431716.
- Sulfate <=> Adenylyl sulfate. ATP + Sulfate <=> Diphosphate + Adenylyl sulfate (R00529, EC 2.7.7.4). Catalysed by 3'-phosphoadenosine 5'-phosphosulfate synthase: 124421871, Papss (124430364).
- L-Asparagine <=> L-Aspartate. ATP + L-Aspartate + L-Glutamine + H2O <=> AMP + Diphosphate + L-Asparagine + L-Glutamate (R00578, EC 6.3.5.4). Catalysed by asparagine synthase (glutamine-hydrolysing): AsnS (124421670).
- N-Acetylornithine <=> L-Ornithine. N-Acetylornithine + H2O <=> Acetate + L-Ornithine (R00669, EC 3.5.1.14). Catalysed by aminoacylase: 124430832.
- (S)-Lactate <=> Pyruvate. (S)-Lactate + NAD+ <=> Pyruvate + NADH + H+ (R00703, EC 1.1.1.27). Catalysed by L-lactate dehydrogenase: 124428378, 124428379, 124432037, 124432038.
- Ethanol <=> Acetaldehyde. Ethanol + NADP+ <=> Acetaldehyde + NADPH + H+ (R00746, EC 1.1.1.2). Catalysed by alcohol dehydrogenase (NADP+): 124424147, 124424148, 124424150, 124424151, 124425794.
- Ethanol <=> Acetaldehyde. Ethanol + NAD+ <=> Acetaldehyde + NADH + H+ (R00754, EC 1.1.1.1). Catalysed by S-(hydroxymethyl)glutathione dehydrogenase / alcohol dehydrogenase: Fdh (124429580).
- 5-Phosphoribosylamine <=> 5-Phospho-alpha-D-ribose 1-diphosphate. 5-Phosphoribosylamine + Diphosphate + L-Glutamate <=> L-Glutamine + 5-Phospho-alpha-D-ribose 1-diphosphate + H2O (R01072, EC 2.4.2.14). Catalysed by amidophosphoribosyltransferase: 124429671.
- L-Leucine <=> 4-Methyl-2-oxopentanoate. L-Leucine + 2-Oxoglutarate <=> 4-Methyl-2-oxopentanoate + L-Glutamate (R01090, EC 2.6.1.42). Catalysed by branched-chain amino acid aminotransferase: Bcat.
- Butanoyl-CoA <=> Crotonoyl-CoA. Butanoyl-CoA + FAD <=> FADH2 + Crotonoyl-CoA (R01175, EC 1.3.8.1, 1.3.8.7). Catalysed by butyryl-CoA dehydrogenase: Arc42 (124423637); acyl-CoA dehydrogenase: Mcad (124429500); short-chain 2-methylacyl-CoA dehydrogenase: 124431891.
- alpha-D-Glucose <=> beta-D-Glucose (R01602, EC 5.1.3.3). Catalysed by aldose 1-epimerase: 124426126, 124426758, 124429319.
- beta-D-Glucose <=> beta-D-Glucose 6-phosphate. ATP + beta-D-Glucose <=> ADP + beta-D-Glucose 6-phosphate (R01600, EC 2.7.1.1). Catalysed by hexokinase: Hex-A, 124426541.
- beta-D-Glucose <=> beta-D-Glucose 6-phosphate. beta-D-Glucose + ADP <=> beta-D-Glucose 6-phosphate + AMP (R09086, EC 2.7.1.147). Catalysed by ADP-dependent glucokinase: 124433049.
- alpha-D-Glucose <=> alpha-D-Glucose 6-phosphate. ATP + alpha-D-Glucose <=> ADP + alpha-D-Glucose 6-phosphate (R01786, EC 2.7.1.1). Catalysed by hexokinase: Hex-A, 124426541.
- 2-Hexaprenyl-3-methyl-5-hydroxy-6-methoxy-1,4-benzoquinone <=> Ubiquinone-6. 2-Hexaprenyl-3-methyl-5-hydroxy-6-methoxy-1,4-benzoquinone + S-Adenosyl-L-methionine <=> Ubiquinone-6 + S-Adenosyl-L-homocysteine (R02175, EC 2.1.1.64). Catalysed by polyprenyldihydroxybenzoate methyltransferase / 3-demethylubiquinol 3-O-methyltransferase: 124424360, 124427022.
- Bilirubin <=> Bilirubin beta-diglucuronide. 2 UDP-glucuronate + Bilirubin <=> 2 UDP + Bilirubin beta-diglucuronide (R02389, EC 2.4.1.17). Catalysed by glucuronosyltransferase: 124422089, 124425382, 124425911, 124426097, 124428047, 124431734.
- Bilirubin beta-diglucuronide <=> D-Urobilinogen. Bilirubin beta-diglucuronide + 2 H2O + 3 Reduced acceptor <=> D-Urobilinogen + 2 D-Glucuronate + 3 Acceptor (R04979, EC 3.2.1.31). Catalysed by beta-glucuronidase: 124430967.
- Long-chain acyl-CoA <=> Long-chain alcohol. Long-chain acyl-CoA + 2 NADPH + 2 H+ <=> Long-chain alcohol + 2 NADP+ + CoA (R10104, EC 1.2.1.84). Catalysed by alcohol-forming fatty acyl-CoA reductase: 124422640, 124422645, 124422682, 124422683, 124423197, 124425430, 124427016, 124430118, 124432296, 124432358, 124432382, 124432426, 124432428, 124432429, 124432430, 124432431, 124432436, 124432440, 124432442, 124432444, 124432449.
- (S)-3-Hydroxybutanoyl-CoA <=> Crotonoyl-CoA. (S)-3-Hydroxybutanoyl-CoA <=> Crotonoyl-CoA + H2O (R03026, EC 4.2.1.17). Catalysed by enoyl-CoA hydratase: Echs1 (124427861); enoyl-CoA hydratase / long-chain 3-hydroxyacyl-CoA dehydrogenase: Mtpalpha (124422770).
- (S)-2-Methylbutanoyl-CoA <=> 2-Methylbut-2-enoyl-CoA. (S)-2-Methylbutanoyl-CoA + Acceptor <=> 2-Methylbut-2-enoyl-CoA + Reduced acceptor (R03172, EC 1.3.8.1, 1.3.8.5, 1.3.8.7). Catalysed by butyryl-CoA dehydrogenase: Arc42; acyl-CoA dehydrogenase: Mcad; short-chain 2-methylacyl-CoA dehydrogenase: 124431891.
- Links (S)-2-Methylbutanoyl-CoA and CoA. (S)-2-Methylbutanoyl-CoA + Enzyme N6-(dihydrolipoyl)lysine <=> CoA + [Dihydrolipoyllysine-residue (2-methylpropanoyl)transferase] S-(2-methylbutanoyl)dihydrolipoyllysine (R03174, EC 2.3.1.168). Catalysed by 2-oxoisovalerate dehydrogenase E2 component (dihydrolipoyl transacylase): Dbct (124426850).
- (2E,6E)-Farnesol <=> 2-trans,6-trans-Farnesal. (2E,6E)-Farnesol + NADP+ <=> 2-trans,6-trans-Farnesal + NADPH + H+ (R03264, EC 1.1.1.216). Catalysed by NADP+-dependent farnesol dehydrogenase: 124421908, 124427453, 124427520.
- 5-Phosphoribosylamine <=> 5'-Phosphoribosylglycinamide. ATP + 5-Phosphoribosylamine + Glycine <=> ADP + Orthophosphate + 5'-Phosphoribosylglycinamide (R04144, EC 6.3.4.13). Catalysed by phosphoribosylamine--glycine ligase / phosphoribosylglycinamide formyltransferase / phosphoribosylformylglycinamidine cyclo-ligase: Gart (124422488).
- 5'-Phosphoribosylglycinamide <=> 5'-Phosphoribosyl-N-formylglycinamide. 10-Formyltetrahydrofolate + 5'-Phosphoribosylglycinamide <=> Tetrahydrofolate + 5'-Phosphoribosyl-N-formylglycinamide (R04325, EC 2.1.2.2). Catalysed by phosphoribosylamine--glycine ligase / phosphoribosylglycinamide formyltransferase / phosphoribosylformylglycinamidine cyclo-ligase: Gart.
- 5'-Phosphoribosyl-N-formylglycinamide <=> 2-(Formamido)-N1-(5'-phosphoribosyl)acetamidine. ATP + 5'-Phosphoribosyl-N-formylglycinamide + L-Glutamine + H2O <=> ADP + Orthophosphate + 2-(Formamido)-N1-(5'-phosphoribosyl)acetamidine + L-Glutamate (R04463, EC 6.3.5.3). Catalysed by phosphoribosylformylglycinamidine synthase: Pfas (124428862).
- 2-(Formamido)-N1-(5'-phosphoribosyl)acetamidine <=> Aminoimidazole ribotide. ATP + 2-(Formamido)-N1-(5'-phosphoribosyl)acetamidine <=> ADP + Orthophosphate + Aminoimidazole ribotide (R04208, EC 6.3.3.1). Catalysed by phosphoribosylamine--glycine ligase / phosphoribosylglycinamide formyltransferase / phosphoribosylformylglycinamidine cyclo-ligase: Gart.
- 1-(5-Phospho-D-ribosyl)-5-amino-4-imidazolecarboxylate <=> Aminoimidazole ribotide. 1-(5-Phospho-D-ribosyl)-5-amino-4-imidazolecarboxylate <=> Aminoimidazole ribotide + CO2 (R04209, EC 4.1.1.21). Catalysed by phosphoribosylaminoimidazole carboxylase / phosphoribosylaminoimidazole-succinocarboxamide synthase: Paics (124429674).
- 1-(5-Phospho-D-ribosyl)-5-amino-4-imidazolecarboxylate <=> 1-(5'-Phosphoribosyl)-5-amino-4-(N-succinocarboxamide)-imidazole. ATP + 1-(5-Phospho-D-ribosyl)-5-amino-4-imidazolecarboxylate + L-Aspartate <=> ADP + Orthophosphate + 1-(5'-Phosphoribosyl)-5-amino-4-(N-succinocarboxamide)-imidazole (R04591, EC 6.3.2.6). Catalysed by phosphoribosylaminoimidazole carboxylase / phosphoribosylaminoimidazole-succinocarboxamide synthase: Paics.
- 1-(5'-Phosphoribosyl)-5-amino-4-(N-succinocarboxamide)-imidazole <=> 1-(5'-Phosphoribosyl)-5-amino-4-imidazolecarboxamide. 1-(5'-Phosphoribosyl)-5-amino-4-(N-succinocarboxamide)-imidazole <=> Fumarate + 1-(5'-Phosphoribosyl)-5-amino-4-imidazolecarboxamide (R04559, EC 4.3.2.2). Catalysed by adenylosuccinate lyase: Adsl (124425166).
- 1-(5'-Phosphoribosyl)-5-amino-4-imidazolecarboxamide <=> 1-(5'-Phosphoribosyl)-5-formamido-4-imidazolecarboxamide. 10-Formyltetrahydrofolate + 1-(5'-Phosphoribosyl)-5-amino-4-imidazolecarboxamide <=> Tetrahydrofolate + 1-(5'-Phosphoribosyl)-5-formamido-4-imidazolecarboxamide (R04560, EC 2.1.2.3). Catalysed by phosphoribosylaminoimidazolecarboxamide formyltransferase / IMP cyclohydrolase: 124426834.
- (2S,3S)-3-Hydroxy-2-methylbutanoyl-CoA <=> 2-Methylacetoacetyl-CoA. (2S,3S)-3-Hydroxy-2-methylbutanoyl-CoA + NAD+ <=> 2-Methylacetoacetyl-CoA + NADH + H+ (R04203, EC 1.1.1.178, 1.1.1.35). Catalysed by 3-hydroxyacyl-CoA dehydrogenase / 3-hydroxy-2-methylbutyryl-CoA dehydrogenase: 124430227, 124430228.
- (2S,3S)-3-Hydroxy-2-methylbutanoyl-CoA <=> 2-Methylbut-2-enoyl-CoA. (2S,3S)-3-Hydroxy-2-methylbutanoyl-CoA <=> 2-Methylbut-2-enoyl-CoA + H2O (R04204, EC 4.2.1.17). Catalysed by enoyl-CoA hydratase: Echs1; enoyl-CoA hydratase / long-chain 3-hydroxyacyl-CoA dehydrogenase: Mtpalpha.
- 1,7-Dimethylxanthine <=> 1,7-Dimethyluric acid. 1,7-Dimethylxanthine + Oxygen + H2O <=> 1,7-Dimethyluric acid + Hydrogen peroxide (R07977, EC 1.17.3.2). Catalysed by xanthine dehydrogenase/oxidase: 124424470, ry (124430598).
- alpha-D-Glucose <=> alpha-D-Glucose 6-phosphate. alpha-D-Glucose + ADP <=> alpha-D-Glucose 6-phosphate + AMP (R09085, EC 2.7.1.147). Catalysed by ADP-dependent glucokinase: 124433049.
- Very-long-chain (3R)-3-hydroxyacyl-CoA <=> Very-long-chain 3-oxoacyl-CoA. Very-long-chain (3R)-3-hydroxyacyl-CoA + NADP+ <=> Very-long-chain 3-oxoacyl-CoA + NADPH + H+ (R10826, EC 1.1.1.330). Catalysed by 17beta-estradiol 17-dehydrogenase / very-long-chain 3-oxoacyl-CoA reductase: 124424048, 124426637.
- Very-long-chain (3R)-3-hydroxyacyl-CoA <=> Very-long-chain trans-2,3-dehydroacyl-CoA. Very-long-chain (3R)-3-hydroxyacyl-CoA <=> Very-long-chain trans-2,3-dehydroacyl-CoA + H2O (R10827, EC 4.2.1.134). Catalysed by very-long-chain (3R)-3-hydroxyacyl-CoA dehydratase: Hacd1 (124426731), Hacd2 (124429993).
- Very-long-chain trans-2,3-dehydroacyl-CoA <=> Very-long-chain acyl-CoA. Very-long-chain acyl-CoA + NADP+ <=> Very-long-chain trans-2,3-dehydroacyl-CoA + NADPH + H+ (R10828, EC 1.3.1.93). Catalysed by very-long-chain enoyl-CoA reductase: Sc2 (124432210).
- UDP-glucose <=> D-Glucose 1-phosphate. UTP + D-Glucose 1-phosphate <=> Diphosphate + UDP-glucose (R00289, EC 2.7.7.9). Catalysed by UTP--glucose-1-phosphate uridylyltransferase: UGP (124424830).
- UDP-glucose <=> Amylose. UDP-glucose + Amylose <=> UDP + Amylose (R00292, EC 2.4.1.11). Catalysed by glycogen synthase: GlyS (124424390).
- D-Fructose <=> D-Fructose 6-phosphate. ATP + D-Fructose <=> ADP + D-Fructose 6-phosphate (R00760, EC 2.7.1.1). Catalysed by hexokinase: Hex-A, 124426541.
- Sucrose <=> D-Fructose. Sucrose + H2O <=> D-Fructose + D-Glucose (R00801, EC 3.2.1.20). Catalysed by alpha-glucosidase: 124424759, 124424834, 124427363, 124427364, 124427365, 124427366, 124427367, 124427368, 124427369; lysosomal alpha-glucosidase: 124429077.
- UDP-glucose <=> alpha,alpha'-Trehalose 6-phosphate. UDP-glucose + alpha-D-Glucose 6-phosphate <=> UDP + alpha,alpha'-Trehalose 6-phosphate (R02737, EC 2.4.1.15). Catalysed by trehalose 6-phosphate synthase/phosphatase: Tps1 (124430071).
- alpha,alpha'-Trehalose 6-phosphate <=> alpha,alpha-Trehalose. alpha,alpha'-Trehalose 6-phosphate + H2O <=> alpha,alpha-Trehalose + Orthophosphate (R02778, EC 3.1.3.12). Catalysed by trehalose 6-phosphate synthase/phosphatase: Tps1.
- (S)-3-Methyl-2-oxopentanoic acid + Enzyme N6-(lipoyl)lysine <=> [Dihydrolipoyllysine-residue (2-methylpropanoyl)transferase] S-(2-methylbutanoyl)dihydrolipoyllysine + CO2 (R04225, EC 1.2.4.4). Catalysed by 2-oxoisovalerate dehydrogenase E1 component subunit alpha: BckdhA (124432770); 2-oxoisovalerate dehydrogenase E1 component subunit beta: BckdhB (124429938).
- Enzyme N6-(dihydrolipoyl)lysine + NAD+ <=> Enzyme N6-(lipoyl)lysine + NADH + H+ (R07618, EC 1.8.1.4). Catalysed by dihydrolipoyl dehydrogenase: 124428512.

## Other genes on the map
- 124431479: putative inositol monophosphatase 3 [K15759; EC 3.1.3.7]

## Modules complete in this genome
- C10-C20 isoprenoid biosynthesis, non-plant eukaryotes (M00367)
- C5 isoprenoid biosynthesis, mevalonate pathway (M00095)
